P2_C10 (Mvgnu/glyclact): Transport, Inner Membrane (part 2 of 2)
Organism: an organism or community that the file does not name
261 reactions and 152 genes.
The model file names no subsystems; reactions are grouped by the subsystem or pathway that their identifiers have in BiGG, VMH, KEGG or MetaCyc, so a group may be only a fragment of its pathway.

- Maltose [periplasm] + Phosphoenolpyruvate [cytosol] => Maltose 6'-phosphate [cytosol] + Pyruvate [cytosol]. Maltose transport via PEP:Pyr PTS (periplasm), encoded by JGCNIGKH_00965.
- 3 H+ [periplasm] + L-Malate [periplasm] => 3 H+ [cytosol] + L-Malate [cytosol]. Malate transport via proton symport (3 H) (periplasm), encoded by JGCNIGKH_02019.
- 2(alpha-D-Mannosyl)-D-glycerate [periplasm] + Phosphoenolpyruvate [cytosol] => 2(alpha-D-Mannosyl-6-phosphate)-D-glycerate [cytosol] + Pyruvate [cytosol]. 2-O-alpha-mannosyl-D-glycerate transport via PEP:Pyr PTS (periplasm), encoded by JGCNIGKH_00965.
- D-Mannose [periplasm] + Phosphoenolpyruvate [cytosol] => D-Mannose 6-phosphate [cytosol] + Pyruvate [cytosol]. D-mannose transport via PEP:Pyr PTS (periplasm), encoded by JGCNIGKH_00965.
- Methanol [periplasm] <=> Methanol [cytosol]. Methanol reversible transport via diffusion (periplasm), spontaneous (no gene).
- ATP [cytosol] + H2O [cytosol] + D-Methionine [periplasm] => ADP [cytosol] + H+ [cytosol] + D-Methionine [cytosol] + Phosphate [cytosol]. D-methionine transport via ABC system (periplasm), encoded by JGCNIGKH_00899 or JGCNIGKH_01010.
- H+ [periplasm] + 1-O-methyl-Beta-D-glucuronate [periplasm] => H+ [cytosol] + 1-O-methyl-Beta-D-glucuronate [cytosol]. 1-O-methyl-Beta-D-glucuronate transport via proton symport (periplasm), encoded by JGCNIGKH_02534.
- Manganese [cytosol] => Manganese [periplasm]. Manganese transport in via permease (no H+), no gene assigned.
- D-Mannitol [periplasm] + Phosphoenolpyruvate [cytosol] => D-Mannitol 1-phosphate [cytosol] + Pyruvate [cytosol]. Mannitol transport via PEP:Pyr PTS (periplasm), encoded by JGCNIGKH_00964 or JGCNIGKH_00965 or (JGCNIGKH_00964 and JGCNIGKH_00965).
- ATP [cytosol] + H2O [cytosol] + Methanesulfonate [periplasm] => ADP [cytosol] + H+ [cytosol] + Methanesulfonate [cytosol] + Phosphate [cytosol]. Methanesulfonate transport via ABC system (periplasm), encoded by JGCNIGKH_01161 or JGCNIGKH_01421 or (JGCNIGKH_01161 and JGCNIGKH_01163) or (JGCNIGKH_01163 and JGCNIGKH_01318) or (JGCNIGKH_01161 and JGCNIGKH_01162 and JGCNIGKH_01163).
- M-Xylene [periplasm] <=> M-Xylene [cytosol]. Passive diffusion, no gene assigned.
- H+ [periplasm] + Potassium [periplasm] + Nickel [cytosol] => H+ [cytosol] + Potassium [cytosol] + Nickel [periplasm]. Nickel transport out via antiport (periplasm), encoded by JGCNIGKH_00992 or JGCNIGKH_02277.
- NMN [periplasm] => NMN [cytosol]. NMN permease (periplasm), encoded by JGCNIGKH_02331.
- ATP [cytosol] + H2O [cytosol] + Nitrate [periplasm] => ADP [cytosol] + H+ [cytosol] + Nitrate [cytosol] + Phosphate [cytosol]. Nitrate transport via ABC system (periplasm) (EC 3.6.3.26), encoded by JGCNIGKH_01161 or JGCNIGKH_01421 or (JGCNIGKH_00565 and JGCNIGKH_01161) or (JGCNIGKH_01161 and JGCNIGKH_01422) or (JGCNIGKH_00565 and JGCNIGKH_01161 and JGCNIGKH_01422).
- H+ [periplasm] + Oxalate [cytosol] => H+ [cytosol] + Oxalate [periplasm]. OxalateH antiporter  periplasm, no gene assigned.
- ATP [cytosol] + H2O [cytosol] + 1,2-didodecanoyl-sn-glycerol 3-phosphate [cytosol] => ADP [cytosol] + H+ [cytosol] + 1,2-didodecanoyl-sn-glycerol 3-phosphate [periplasm] + Phosphate [cytosol]. Phosphatidate transport via ABC system (n-C12:0, periplasm), encoded by JGCNIGKH_00052 or JGCNIGKH_03058 or JGCNIGKH_03246.
- ATP [cytosol] + H2O [cytosol] + 1,2-ditetradecanoyl-sn-glycerol 3-phosphate [cytosol] => ADP [cytosol] + H+ [cytosol] + 1,2-ditetradecanoyl-sn-glycerol 3-phosphate [periplasm] + Phosphate [cytosol]. Phosphatidate transport via ABC system (n-C14:0, periplasm), encoded by JGCNIGKH_00052 or JGCNIGKH_03246.
- ATP [cytosol] + H2O [cytosol] + 1,2-ditetradec-7-enoyl-sn-glycerol 3-phosphate [cytosol] => ADP [cytosol] + H+ [cytosol] + 1,2-ditetradec-7-enoyl-sn-glycerol 3-phosphate [periplasm] + Phosphate [cytosol]. Phosphatidate transport via ABC system (n-C14:1, periplasm), encoded by JGCNIGKH_00052 or JGCNIGKH_03246.
- ATP [cytosol] + H2O [cytosol] + 1,2-dihexadecanoyl-sn-glycerol 3-phosphate [cytosol] => ADP [cytosol] + H+ [cytosol] + 1,2-dihexadecanoyl-sn-glycerol 3-phosphate [periplasm] + Phosphate [cytosol]. Phosphatidate transport via ABC system (n-C16:0, periplasm), encoded by JGCNIGKH_00052 or JGCNIGKH_03058 or JGCNIGKH_03246.
- ATP [cytosol] + H2O [cytosol] + 1,2-dihexadec-9-enoyl-sn-glycerol 3-phosphate [cytosol] => ADP [cytosol] + H+ [cytosol] + 1,2-dihexadec-9-enoyl-sn-glycerol 3-phosphate [periplasm] + Phosphate [cytosol]. Phosphatidate transport via ABC system (n-C16:1, periplasm), encoded by JGCNIGKH_00052 or JGCNIGKH_03058 or JGCNIGKH_03246.
- ATP [cytosol] + H2O [cytosol] + 1,2-dioctadecanoyl-sn-glycerol 3-phosphate [cytosol] => ADP [cytosol] + H+ [cytosol] + 1,2-dioctadecanoyl-sn-glycerol 3-phosphate [periplasm] + Phosphate [cytosol]. Phosphatidate transport via ABC system (n-C18:0, periplasm), encoded by JGCNIGKH_00052 or JGCNIGKH_03058 or JGCNIGKH_03246.
- ATP [cytosol] + H2O [cytosol] + 1,2-dioctadec-11-enoyl-sn-glycerol 3-phosphate [cytosol] => ADP [cytosol] + H+ [cytosol] + 1,2-dioctadec-11-enoyl-sn-glycerol 3-phosphate [periplasm] + Phosphate [cytosol]. Phosphatidate transport via ABC system (n-C18:1, periplasm), encoded by JGCNIGKH_00052 or JGCNIGKH_03058 or JGCNIGKH_03246.
- ATP [cytosol] + H2O [cytosol] + Phosphatidylethanolamine (didodecanoyl, n-C12:0) [cytosol] => ADP [cytosol] + H+ [cytosol] + Phosphatidylethanolamine (didodecanoyl, n-C12:0) [periplasm] + Phosphate [cytosol]. Phosphatidylethanolamine transport via ABC system (n-C12:0, periplasm), encoded by JGCNIGKH_00052 or JGCNIGKH_03058 or JGCNIGKH_03246.
- ATP [cytosol] + H2O [cytosol] + Phosphatidylethanolamine (ditetradecanoyl, n-C14:0) [cytosol] => ADP [cytosol] + H+ [cytosol] + Phosphatidylethanolamine (ditetradecanoyl, n-C14:0) [periplasm] + Phosphate [cytosol]. Phosphatidylethanolamine transport via ABC system (n-C14:0, periplasm), encoded by JGCNIGKH_00052 or JGCNIGKH_03058 or JGCNIGKH_03246.
- ATP [cytosol] + H2O [cytosol] + Phosphatidylethanolamine (ditetradec-7-enoyl, n-C14:1) [cytosol] => ADP [cytosol] + H+ [cytosol] + Phosphatidylethanolamine (ditetradec-7-enoyl, n-C14:1) [periplasm] + Phosphate [cytosol]. Phosphatidylethanolamine transport via ABC system (n-C14:1, periplasm), encoded by JGCNIGKH_00052 or JGCNIGKH_03058 or JGCNIGKH_03246.
- ATP [cytosol] + H2O [cytosol] + Phosphatidylethanolamine (dihexadecanoyl, n-C16:0) [cytosol] => ADP [cytosol] + H+ [cytosol] + Phosphatidylethanolamine (dihexadecanoyl, n-C16:0) [periplasm] + Phosphate [cytosol]. Phosphatidylethanolamine transport via ABC system (n-C16:0, periplasm), encoded by JGCNIGKH_00052 or JGCNIGKH_03058 or JGCNIGKH_03246.
- ATP [cytosol] + H2O [cytosol] + Phosphatidylethanolamine (dihexadec-9enoyl, n-C16:1) [cytosol] => ADP [cytosol] + H+ [cytosol] + Phosphatidylethanolamine (dihexadec-9enoyl, n-C16:1) [periplasm] + Phosphate [cytosol]. Phosphatidylethanolamine transport via ABC system (n-C16:1, periplasm), encoded by JGCNIGKH_00052 or JGCNIGKH_03058 or JGCNIGKH_03246.
- ATP [cytosol] + H2O [cytosol] + Phosphatidylethanolamine (dioctadecanoyl, n-C18:0) [cytosol] => ADP [cytosol] + H+ [cytosol] + Phosphatidylethanolamine (dioctadecanoyl, n-C18:0) [periplasm] + Phosphate [cytosol]. Phosphatidylethanolamine transport via ABC system (n-C18:0, periplasm), encoded by JGCNIGKH_00052 or JGCNIGKH_03058 or JGCNIGKH_03246.
- ATP [cytosol] + H2O [cytosol] + Phosphatidylethanolamine (dioctadec-11-enoyl, n-C18:1) [cytosol] => ADP [cytosol] + H+ [cytosol] + Phosphatidylethanolamine (dioctadec-11-enoyl, n-C18:1) [periplasm] + Phosphate [cytosol]. Phosphatidylethanolamine transport via ABC system (n-C18:1, periplasm), encoded by JGCNIGKH_00052 or JGCNIGKH_03058 or JGCNIGKH_03246.
- ATP [cytosol] + H2O [cytosol] + Phosphatidylglycerol (didodecanoyl, n-C12:0) [cytosol] => ADP [cytosol] + H+ [cytosol] + Phosphatidylglycerol (didodecanoyl, n-C12:0) [periplasm] + Phosphate [cytosol]. Phosphatidylglycerol transport via ABC system (n-C12:0, periplasm), encoded by JGCNIGKH_00052 or JGCNIGKH_03058 or JGCNIGKH_03246.
- ATP [cytosol] + H2O [cytosol] + Phosphatidylglycerol (ditetradecanoyl, n-C14:0) [cytosol] => ADP [cytosol] + H+ [cytosol] + Phosphatidylglycerol (ditetradecanoyl, n-C14:0) [periplasm] + Phosphate [cytosol]. Phosphatidylglycerol transport via ABC system (n-C14:0, periplasm), encoded by JGCNIGKH_00052 or JGCNIGKH_03058 or JGCNIGKH_03246.
- ATP [cytosol] + H2O [cytosol] + Phosphatidylglycerol (ditetradec-7-enoyl, n-C14:1) [cytosol] => ADP [cytosol] + H+ [cytosol] + Phosphatidylglycerol (ditetradec-7-enoyl, n-C14:1) [periplasm] + Phosphate [cytosol]. Phosphatidylglycerol transport via ABC system (n-C14:1, periplasm), encoded by JGCNIGKH_00052 or JGCNIGKH_03058 or JGCNIGKH_03246.
- ATP [cytosol] + H2O [cytosol] + Phosphatidylglycerol (dihexadecanoyl, n-C16:0) [cytosol] => ADP [cytosol] + H+ [cytosol] + Phosphatidylglycerol (dihexadecanoyl, n-C16:0) [periplasm] + Phosphate [cytosol]. Phosphatidylglycerol transport via ABC system (n-C16:0, periplasm), encoded by JGCNIGKH_00052 or JGCNIGKH_03058 or JGCNIGKH_03246.
- ATP [cytosol] + H2O [cytosol] + Phosphatidylglycerol (dihexadec-9-enoyl, n-C16:1) [cytosol] => ADP [cytosol] + H+ [cytosol] + Phosphatidylglycerol (dihexadec-9-enoyl, n-C16:1) [periplasm] + Phosphate [cytosol]. Phosphatidylglycerol transport via ABC system (n-C16:1, periplasm), encoded by JGCNIGKH_00052 or JGCNIGKH_03058 or JGCNIGKH_03246.
- ATP [cytosol] + H2O [cytosol] + Phosphatidylglycerol (dioctadecanoyl, n-C18:0) [cytosol] => ADP [cytosol] + H+ [cytosol] + Phosphatidylglycerol (dioctadecanoyl, n-C18:0) [periplasm] + Phosphate [cytosol]. Phosphatidylglycerol transport via ABC system (n-C18:0, periplasm), encoded by JGCNIGKH_00052 or JGCNIGKH_03058 or JGCNIGKH_03246.
- ATP [cytosol] + H2O [cytosol] + Phosphatidylglycerol (dioctadec-11-enoyl, n-C18:1) [cytosol] => ADP [cytosol] + H+ [cytosol] + Phosphatidylglycerol (dioctadec-11-enoyl, n-C18:1) [periplasm] + Phosphate [cytosol]. Phosphatidylglycerol transport via ABC system (n-C18:1, periplasm), encoded by JGCNIGKH_00052 or JGCNIGKH_03058 or JGCNIGKH_03246.
- ATP [cytosol] + H2O [cytosol] + Phosphatidylglycerophosphate (didodecanoyl, n-C12:0) [cytosol] => ADP [cytosol] + H+ [cytosol] + Phosphatidylglycerophosphate (didodecanoyl, n-C12:0) [periplasm] + Phosphate [cytosol]. Phosphatidylglycerophosphate transport via ABC system (n-C12:0, periplasm), encoded by JGCNIGKH_00052 or JGCNIGKH_03058 or JGCNIGKH_03246.
- ATP [cytosol] + H2O [cytosol] + Phosphatidylglycerophosphate (ditetradecanoyl, n-C14:0) [cytosol] => ADP [cytosol] + H+ [cytosol] + Phosphatidylglycerophosphate (ditetradecanoyl, n-C14:0) [periplasm] + Phosphate [cytosol]. Phosphatidylglycerophosphate transport via ABC system (n-C14:0, periplasm), encoded by JGCNIGKH_00052 or JGCNIGKH_03058 or JGCNIGKH_03246.
- ATP [cytosol] + H2O [cytosol] + Phosphatidylglycerophosphate (ditetradec-7-enoyl, n-C14:1) [cytosol] => ADP [cytosol] + H+ [cytosol] + Phosphatidylglycerophosphate (ditetradec-7-enoyl, n-C14:1) [periplasm] + Phosphate [cytosol]. Phosphatidylglycerophosphate transport via ABC system (n-C14:1, periplasm), encoded by JGCNIGKH_00052 or JGCNIGKH_03058 or JGCNIGKH_03246.
- ATP [cytosol] + H2O [cytosol] + Phosphatidylglycerophosphate (dihexadecanoyl, n-C16:0) [cytosol] => ADP [cytosol] + H+ [cytosol] + Phosphatidylglycerophosphate (dihexadecanoyl, n-C16:0) [periplasm] + Phosphate [cytosol]. Phosphatidylglycerophosphate transport via ABC system (n-C16:0, periplasm), encoded by JGCNIGKH_00052 or JGCNIGKH_03058 or JGCNIGKH_03246.
- ATP [cytosol] + H2O [cytosol] + Phosphatidylglycerophosphate (dihexadec-9-enoyl, n-C16:1) [cytosol] => ADP [cytosol] + H+ [cytosol] + Phosphatidylglycerophosphate (dihexadec-9-enoyl, n-C16:1) [periplasm] + Phosphate [cytosol]. Phosphatidylglycerophosphate transport via ABC system (n-C16:1, periplasm), encoded by JGCNIGKH_00052 or JGCNIGKH_03058 or JGCNIGKH_03246.
- ATP [cytosol] + H2O [cytosol] + Phosphatidylglycerophosphate (dioctadecanoyl, n-C18:0) [cytosol] => ADP [cytosol] + H+ [cytosol] + Phosphatidylglycerophosphate (dioctadecanoyl, n-C18:0) [periplasm] + Phosphate [cytosol]. Phosphatidylglycerophosphate transport via ABC system (n-C18:0, periplasm), encoded by JGCNIGKH_00052 or JGCNIGKH_03058 or JGCNIGKH_03246.
- ATP [cytosol] + H2O [cytosol] + Phosphatidylglycerophosphate (dioctadec-11-enoyl, n-C18:1) [cytosol] => ADP [cytosol] + H+ [cytosol] + Phosphatidylglycerophosphate (dioctadec-11-enoyl, n-C18:1) [periplasm] + Phosphate [cytosol]. Phosphatidylglycerophosphate transport via ABC system (n-C18:1, periplasm), encoded by JGCNIGKH_00052 or JGCNIGKH_03058 or JGCNIGKH_03246.
- H+ [periplasm] + Propionate (n-C3:0) [periplasm] => H+ [cytosol] + Propionate (n-C3:0) [cytosol]. H+/Propionate symporter (periplasm), encoded by JGCNIGKH_00763.
- Sodium [periplasm] + Propionate (n-C3:0) [periplasm] => Sodium [cytosol] + Propionate (n-C3:0) [cytosol]. Na+/Propionate symporter (periplasm), encoded by JGCNIGKH_00763.
- ATP [cytosol] + H2O [cytosol] + L-Prolinylglycine [periplasm] => ADP [cytosol] + H+ [cytosol] + Phosphate [cytosol] + L-Prolinylglycine [cytosol]. L-Prolinylglycine (Pro-Gly) transport via ABC system (periplasm), encoded by (JGCNIGKH_00532 and JGCNIGKH_01822 and JGCNIGKH_01823 and JGCNIGKH_02861) or (JGCNIGKH_00532 and JGCNIGKH_01822 and JGCNIGKH_01823 and JGCNIGKH_02860 and JGCNIGKH_02861) or (JGCNIGKH_01822 and JGCNIGKH_01823 and JGCNIGKH_02263 and JGCNIGKH_02860 and JGCNIGKH_02861).
- ATP [cytosol] + H2O [cytosol] + L-Proline [periplasm] => ADP [cytosol] + H+ [cytosol] + Phosphate [cytosol] + L-Proline [cytosol]. L-proline transport via ABC system (periplasm), encoded by JGCNIGKH_00632 or JGCNIGKH_02035 or JGCNIGKH_02038 or (JGCNIGKH_01029 and JGCNIGKH_02809) or (JGCNIGKH_03001 and JGCNIGKH_03002 and JGCNIGKH_03003 and JGCNIGKH_03004 and JGCNIGKH_03005).
- H+ [periplasm] + L-Proline [periplasm] => H+ [cytosol] + L-Proline [cytosol]. L-proline reversible transport via proton symport (periplasm), encoded by JGCNIGKH_00931.
- ATP [cytosol] + H2O [cytosol] + Putrescine [periplasm] => ADP [cytosol] + H+ [cytosol] + Phosphate [cytosol] + Putrescine [cytosol]. Putrescine transport via ABC system (periplasm) (EC 3.6.3.31), encoded by JGCNIGKH_00780 or JGCNIGKH_02234 or (JGCNIGKH_00288 and JGCNIGKH_00780) or (JGCNIGKH_00327 and JGCNIGKH_00328) or (JGCNIGKH_00778 and JGCNIGKH_00780) or (JGCNIGKH_00780 and JGCNIGKH_02812) or (JGCNIGKH_00327 and JGCNIGKH_00328 and JGCNIGKH_00330) or (JGCNIGKH_00777 and JGCNIGKH_02235 and JGCNIGKH_02236) or (JGCNIGKH_00327 and JGCNIGKH_00328 and JGCNIGKH_00329 and JGCNIGKH_00330) or (JGCNIGKH_00777 and JGCNIGKH_00778 and JGCNIGKH_00779 and JGCNIGKH_00780).
- H+ [periplasm] + Putrescine [periplasm] => H+ [cytosol] + Putrescine [cytosol]. Putrescine transport in via proton symport, encoded by JGCNIGKH_00426 or JGCNIGKH_02195 or JGCNIGKH_02200 or JGCNIGKH_02418 or JGCNIGKH_02905.
- H+ [periplasm] + Pyruvate [periplasm] => H+ [cytosol] + Pyruvate [cytosol]. Pyruvate reversible transport via proton symport (periplasm), encoded by JGCNIGKH_00763.
- Sodium [periplasm] + Pyruvate [periplasm] => Sodium [cytosol] + Pyruvate [cytosol]. Pyruvate transport via sodium symport, encoded by JGCNIGKH_00763.
- P-methyltoluene [periplasm] => P-methyltoluene [cytosol]. P methyltoluene passive diffusion, no gene assigned.
- Quinate [periplasm] <=> Quinate [cytosol]. Quinate transport (periplasm), no gene assigned.
- H+ [periplasm] + Quinate [periplasm] => H+ [cytosol] + Quinate [cytosol]. Quinateproton symport transport, encoded by JGCNIGKH_00931.
- 3 Hydroxy 5 phenylpentanoic acic [periplasm] <=> 3 Hydroxy 5 phenylpentanoic acic [cytosol]. R 3 Hydroxyphenyl acid transport diffusion C50   periplasm, no gene assigned.
- 3 Hydroxy 7 phenylheptanoic acid [periplasm] <=> 3 Hydroxy 7 phenylheptanoic acid [cytosol]. R 3 Hydroxyphenyl acid transport diffusion C70   periplasm, no gene assigned.
- 3 Hydroxy 4 acetylthiobutanoic acid [periplasm] <=> 3 Hydroxy 4 acetylthiobutanoic acid [cytosol]. R 3 Hydroxyacetylthio acid transport diffusion C40   periplasm, no gene assigned.
- ATP [cytosol] + H2O [cytosol] + D-Ribose [periplasm] => ADP [cytosol] + H+ [cytosol] + Phosphate [cytosol] + D-Ribose [cytosol]. D-ribose transport via ABC system (periplasm) (EC 3.6.3.17), encoded by JGCNIGKH_02618 or JGCNIGKH_02885 or JGCNIGKH_03671 or (JGCNIGKH_00882 and JGCNIGKH_00896) or (JGCNIGKH_00951 and JGCNIGKH_03671) or (JGCNIGKH_02617 and JGCNIGKH_02885) or (JGCNIGKH_00813 and JGCNIGKH_00848 and JGCNIGKH_02309) or (JGCNIGKH_00813 and JGCNIGKH_02309 and JGCNIGKH_03163) or (JGCNIGKH_02308 and JGCNIGKH_02309 and JGCNIGKH_02628) or (JGCNIGKH_02309 and JGCNIGKH_02618 and JGCNIGKH_03163).
- ATP [cytosol] + H2O [cytosol] + Salmochelin-S4 [cytosol] => ADP [cytosol] + H+ [cytosol] + Phosphate [cytosol] + Salmochelin-S4 [periplasm]. Salmochelin S4 transport via ABC system periplasm, encoded by JGCNIGKH_00451 or JGCNIGKH_03059.
- Phosphoenolpyruvate [cytosol] + D-Sorbitol [periplasm] => Pyruvate [cytosol] + D-Sorbitol 6-phosphate [cytosol]. D-sorbitol transport via PEP:Pyr PTS (periplasm), encoded by JGCNIGKH_00965.
- H+ [periplasm] + Shikimate [periplasm] => H+ [cytosol] + Shikimate [cytosol]. Shikimate transport in via proton symport (periplasm), encoded by JGCNIGKH_00931 or JGCNIGKH_02725 or JGCNIGKH_03101.
- ATP [cytosol] + H2O [cytosol] + Sulfite [periplasm] => ADP [cytosol] + H+ [cytosol] + Phosphate [cytosol] + Sulfite [cytosol]. Sulfite transport via ABC system (periplasm), encoded by JGCNIGKH_02234.
- Phosphoenolpyruvate [cytosol] + Sucrose [periplasm] => Pyruvate [cytosol] + Sucrose 6-phosphate [cytosol]. Sucrose transport via PEP:Pyr  (periplasm), encoded by JGCNIGKH_00965.
- ATP [cytosol] + H2O [cytosol] + Sulfoacetate [periplasm] => ADP [cytosol] + H+ [cytosol] + Phosphate [cytosol] + Sulfoacetate [cytosol]. Sulfoacetate transport via ABC system (periplasm), encoded by JGCNIGKH_01161 or JGCNIGKH_01421 or (JGCNIGKH_01161 and JGCNIGKH_01163) or (JGCNIGKH_01163 and JGCNIGKH_01318) or (JGCNIGKH_01161 and JGCNIGKH_01162 and JGCNIGKH_01163).
- ATP [cytosol] + H2O [cytosol] + Taurine [periplasm] => ADP [cytosol] + H+ [cytosol] + Phosphate [cytosol] + Taurine [cytosol]. Taurine transport via ABC system (periplasm) (EC 3.6.3.36), encoded by JGCNIGKH_01421 or (JGCNIGKH_01161 and JGCNIGKH_01162 and JGCNIGKH_01163).
- Thiocyanate [periplasm] <=> Thiocyanate [cytosol]. Thiocyanate transport via diffusion  periplasm to periplasm, spontaneous (no gene).
- 2 4 6 Trinitrotoluene [periplasm] => 2 4 6 Trinitrotoluene [cytosol]. Trinitrotoluene transport via diffusion  periplasm to cytosol  irreversible, no gene assigned.
- Toluene [periplasm] => Toluene [cytosol]. Toluene transport via diffusion, no gene assigned.
- Phosphoenolpyruvate [cytosol] + Trehalose [periplasm] => Pyruvate [cytosol] + Alpha,alpha'-Trehalose 6-phosphate [cytosol]. Trehalose transport via PEP:Pyr PTS (periplasm) (EC 2.7.1.69), encoded by JGCNIGKH_00965.
- H+ [periplasm] + Tetracycline [periplasm] => H+ [cytosol] + Tetracycline [cytosol]. Tetracycline transport, no gene assigned.
- 4-Hydroxybenzoate [periplasm] + H+ [periplasm] => 4-Hydroxybenzoate [cytosol] + H+ [cytosol]. UHBZ1t LPAREN pp RPAREN, encoded by JGCNIGKH_01516.
- H+ [periplasm] + Vanillate [periplasm] => H+ [cytosol] + Vanillate [cytosol]. Vanillateproton symport transport, encoded by JGCNIGKH_01516.
- H+ [periplasm] + Vanillin [periplasm] => H+ [cytosol] + Vanillin [cytosol]. Vanillinproton symport transport, encoded by JGCNIGKH_01516.
- ATP [cytosol] + H2O [cytosol] + D-Xylose [periplasm] => ADP [cytosol] + H+ [cytosol] + Phosphate [cytosol] + D-Xylose [cytosol]. D-xylose transport via ABC system (periplasm), encoded by JGCNIGKH_00883 and JGCNIGKH_00884 and JGCNIGKH_00885.
- H+ [periplasm] + Potassium [periplasm] + Zinc [cytosol] => H+ [cytosol] + Potassium [cytosol] + Zinc [periplasm]. Zinc transport out via antiport (periplasm), encoded by JGCNIGKH_00992 or JGCNIGKH_02277.
- ATP [cytosol] + H2O [cytosol] + (2R,4S)-2-methyl-2,3,3,4-tetrahydroxytetrahydrofuran [periplasm] => ADP [cytosol] + H+ [cytosol] + (2R,4S)-2-methyl-2,3,3,4-tetrahydroxytetrahydrofuran [cytosol] + Phosphate [cytosol]. Autoinducer-2 ABC transporter, encoded by JGCNIGKH_02619 and JGCNIGKH_02620 and JGCNIGKH_02621.
- (2R,4S)-2-methyl-2,3,3,4-tetrahydroxytetrahydrofuran [cytosol] => (2R,4S)-2-methyl-2,3,3,4-tetrahydroxytetrahydrofuran [periplasm]. Quorum signal AI-2 exporter, encoded by JGCNIGKH_01941.
- L-Arabinose [periplasm] + ATP [cytosol] + H2O [cytosol] => ADP [cytosol] + L-Arabinose [cytosol] + H+ [cytosol] + Phosphate [cytosol]. L-arabinose transport via ABC system (periplasm) (EC 3.6.3.17), encoded by JGCNIGKH_02308 or (JGCNIGKH_02307 and JGCNIGKH_02308).
- L-Arabinose [cytosol] + H+ [periplasm] => L-Arabinose [periplasm] + H+ [cytosol]. L-arabinose transport via proton antiport (periplasm), encoded by JGCNIGKH_02421.
- ATP [cytosol] + Choline [periplasm] + H2O [cytosol] => ADP [cytosol] + Choline [cytosol] + H+ [cytosol] + Phosphate [cytosol]. Choline transport via ABC system (periplasm), encoded by JGCNIGKH_01084 or JGCNIGKH_02038 or JGCNIGKH_02513.
- Choline [cytosol] + H+ [periplasm] => Choline [periplasm] + H+ [cytosol]. Choline transport via proton antiport (periplasm), encoded by JGCNIGKH_03149.
- Citrate [cytosol] + H+ [periplasm] => Citrate [periplasm] + H+ [cytosol]. Citrate transport out via proton antiport (periplasm), no gene assigned.
- Citrate [periplasm] + Sodium [periplasm] => Citrate [cytosol] + Sodium [cytosol]. Citrate transport via sodium symport  periplasm, encoded by JGCNIGKH_00544 and JGCNIGKH_00546.
- Citrate [periplasm] + H+ [periplasm] => Citrate [cytosol] + H+ [cytosol]. Citrate proton symport periplasm, encoded by JGCNIGKH_03276.
- Citrate [periplasm] => Citrate [cytosol]. Citrate transport periplasm, encoded by JGCNIGKH_00544 and JGCNIGKH_00546.
- ATP [cytosol] + D-Carnitine [periplasm] + H2O [cytosol] => ADP [cytosol] + D-Carnitine [cytosol] + H+ [cytosol] + Phosphate [cytosol]. D-carnitine transport via ABC system (periplasm), encoded by JGCNIGKH_02035.
- D-Carnitine [cytosol] + L-Carnitine [periplasm] => D-Carnitine [periplasm] + L-Carnitine [cytosol]. L-carnitine/D-carnitine antiporter (periplasm), no gene assigned.
- D-Carnitine [periplasm] + H+ [periplasm] => D-Carnitine [cytosol] + H+ [cytosol]. D-carnitine outward transport (H+ antiport), encoded by JGCNIGKH_00931.
- ATP [cytosol] + L-Cysteine [cytosol] + H2O [cytosol] => ADP [cytosol] + L-Cysteine [periplasm] + H+ [cytosol] + Phosphate [cytosol]. L-cysteine export via ABC system (cytoplasm to periplasm) (EC 3.6.3.21), encoded by JGCNIGKH_00208 or JGCNIGKH_00452.
- ATP [cytosol] + L-Cysteine [periplasm] + H2O [cytosol] => ADP [cytosol] + L-Cysteine [cytosol] + H+ [cytosol] + Phosphate [cytosol]. L-cysteine uptake via ABC system (periplasm) (EC 3.6.3.21), encoded by JGCNIGKH_01031 or JGCNIGKH_02809.
- L-Cysteine [cytosol] => L-Cysteine [periplasm]. L-cysteine export via facilitated transport, encoded by JGCNIGKH_01653.
- D Arabinose [periplasm] + ATP [cytosol] + H2O [cytosol] => ADP [cytosol] + D Arabinose [cytosol] + H+ [cytosol] + Phosphate [cytosol]. D-arabinose transport via ABC system (periplasm), encoded by JGCNIGKH_02308.
- D Arabinose [cytosol] + H+ [periplasm] => D Arabinose [periplasm] + H+ [cytosol]. D-arabinose transport via proton antiport (periplasm), encoded by JGCNIGKH_02421.
- Fe2+ [periplasm] + GTP [cytosol] + H2O [cytosol] => Fe2+ [cytosol] + GDP [cytosol] + H+ [cytosol] + Phosphate [cytosol]. Iron (II) transport via ABC system (GTP) (periplasm), encoded by JGCNIGKH_01272 or JGCNIGKH_03228.
- Fe2+ [cytosol] + H+ [periplasm] + Potassium [periplasm] => Fe2+ [periplasm] + H+ [cytosol] + Potassium [cytosol]. Iron(II) transport out via antiport (periplasm), encoded by JGCNIGKH_02277.
- ATP [cytosol] + Glycine betaine [periplasm] + H2O [cytosol] => ADP [cytosol] + Glycine betaine [cytosol] + H+ [cytosol] + Phosphate [cytosol]. Glycine betaine transport via ABC system (periplasm), encoded by JGCNIGKH_01084 or JGCNIGKH_02034 or JGCNIGKH_02035 or JGCNIGKH_02038 or JGCNIGKH_02513.
- Glycine betaine [cytosol] + H+ [periplasm] => Glycine betaine [periplasm] + H+ [cytosol]. Glycine betaine transport via proton antiport (periplasm), encoded by JGCNIGKH_03149.
- Glycine betaine [periplasm] + H+ [periplasm] => Glycine betaine [cytosol] + H+ [cytosol]. Glycine betaine transport via proton symport (periplasm), encoded by JGCNIGKH_00931.
- ATP [cytosol] + Reduced glutathione [cytosol] + H2O [cytosol] => ADP [cytosol] + Reduced glutathione [periplasm] + H+ [cytosol] + Phosphate [cytosol]. Glutathione export via ABC system (cytoplasm to periplasm), encoded by JGCNIGKH_00208 or JGCNIGKH_00451 or JGCNIGKH_00452.
- ATP [cytosol] + Reduced glutathione [periplasm] + H2O [cytosol] => ADP [cytosol] + Reduced glutathione [cytosol] + H+ [cytosol] + Phosphate [cytosol]. Reduced glutathione via ABC system (periplasm), encoded by (JGCNIGKH_00167 and JGCNIGKH_02862 and JGCNIGKH_03736 and JGCNIGKH_03738) or (JGCNIGKH_00347 and JGCNIGKH_01819 and JGCNIGKH_03736 and JGCNIGKH_03738) or (JGCNIGKH_01819 and JGCNIGKH_02686 and JGCNIGKH_03736 and JGCNIGKH_03738) or (JGCNIGKH_02686 and JGCNIGKH_02862 and JGCNIGKH_03736 and JGCNIGKH_03738).
- H+ [periplasm] + L-Homoserine [cytosol] => H+ [cytosol] + L-Homoserine [periplasm]. L-homoserineserine efflux via proton symport, encoded by JGCNIGKH_00400 or JGCNIGKH_01601.
- H+ [periplasm] + L-Homoserine [periplasm] => H+ [cytosol] + L-Homoserine [cytosol]. L homoserine via proton symport, no gene assigned.
- ATP [cytosol] + H2O [cytosol] + L-Isoleucine [periplasm] => ADP [cytosol] + H+ [cytosol] + L-Isoleucine [cytosol] + Phosphate [cytosol]. L-isoleucine transport via ABC system (periplasm), encoded by JGCNIGKH_01029 and JGCNIGKH_02809.
- H+ [periplasm] + L-Isoleucine [cytosol] => H+ [cytosol] + L-Isoleucine [periplasm]. L-isoleucine transport out via proton antiport (periplasm), no gene assigned.
- ATP [cytosol] + H2O [cytosol] + L-Leucine [periplasm] => ADP [cytosol] + H+ [cytosol] + L-Leucine [cytosol] + Phosphate [cytosol]. L-leucine transport via ABC system (periplasm), encoded by (JGCNIGKH_01029 and JGCNIGKH_02809) or (JGCNIGKH_03001 and JGCNIGKH_03002 and JGCNIGKH_03003 and JGCNIGKH_03004 and JGCNIGKH_03005).
- H+ [periplasm] + L-Leucine [cytosol] => H+ [cytosol] + L-Leucine [periplasm]. L-leucine transport out via proton antiport (periplasm), encoded by JGCNIGKH_02674.
- ATP [cytosol] + H2O [cytosol] + L-Lysine [periplasm] => ADP [cytosol] + H+ [cytosol] + L-Lysine [cytosol] + Phosphate [cytosol]. L-lysine transport via ABC system (periplasm) (EC 3.6.3.21), encoded by JGCNIGKH_01029.
- H+ [periplasm] + L-Lysine [cytosol] => H+ [cytosol] + L-Lysine [periplasm]. L-lysine transport out via proton antiport (cytoplasm to periplasm), encoded by JGCNIGKH_02674.
- H+ [periplasm] + Melibiose [periplasm] => H+ [cytosol] + Melibiose [cytosol]. Melibiose transport in via symport (periplasm), no gene assigned.
- H+ [periplasm] + Melibiose [cytosol] => H+ [cytosol] + Melibiose [periplasm]. Melibiose transport in via antiport (periplasm), encoded by JGCNIGKH_02421.
- ATP [cytosol] + H2O [cytosol] + L-Methionine [periplasm] => ADP [cytosol] + H+ [cytosol] + L-Methionine [cytosol] + Phosphate [cytosol]. L-methionine transport via ABC system (periplasm), encoded by JGCNIGKH_00899 or JGCNIGKH_01010 or (JGCNIGKH_01029 and JGCNIGKH_02809).
- H+ [periplasm] + L-Methionine [cytosol] => H+ [cytosol] + L-Methionine [periplasm]. L-methionine tranport out via proton antiport (periplasm), encoded by JGCNIGKH_02674.
- ATP [cytosol] + H2O [cytosol] + Protoheme [periplasm] => ADP [cytosol] + H+ [cytosol] + Protoheme [cytosol] + Phosphate [cytosol]. Protoheme transport via ABC system  periplasm to cytosol, encoded by JGCNIGKH_03338 and JGCNIGKH_03339.
- ATP [cytosol] + H2O [cytosol] + Protoheme [cytosol] => ADP [cytosol] + H+ [cytosol] + Protoheme [periplasm] + Phosphate [cytosol]. Protoheme transport via ABC system (periplasm) (EC 3.6.3.41), encoded by JGCNIGKH_03233.
- ATP [cytosol] + H2O [cytosol] + Spermidine [periplasm] => ADP [cytosol] + H+ [cytosol] + Phosphate [cytosol] + Spermidine [cytosol]. Spermidine transport via ABC system (periplasm) (EC 3.6.3.31), encoded by (JGCNIGKH_00327 and JGCNIGKH_00328) or (JGCNIGKH_00327 and JGCNIGKH_00328 and JGCNIGKH_00330) or (JGCNIGKH_00777 and JGCNIGKH_02235 and JGCNIGKH_02236) or (JGCNIGKH_00327 and JGCNIGKH_00328 and JGCNIGKH_00329 and JGCNIGKH_00330) or (JGCNIGKH_00777 and JGCNIGKH_00778 and JGCNIGKH_00779 and JGCNIGKH_00780).
- H+ [periplasm] + Spermidine [cytosol] => H+ [cytosol] + Spermidine [periplasm]. Spermidine transport out via proton antiport (periplasm), encoded by JGCNIGKH_03148 and JGCNIGKH_03149.
- ATP [cytosol] + H2O [cytosol] + L-Threonine [periplasm] => ADP [cytosol] + H+ [cytosol] + Phosphate [cytosol] + L-Threonine [cytosol]. L-threonine transport via ABC system (periplasm), no gene assigned.
- H+ [periplasm] + L-Threonine [cytosol] => H+ [cytosol] + L-Threonine [periplasm]. L-threonine efflux transport via proton antiport (periplasm), encoded by JGCNIGKH_00400.
- H+ [periplasm] + Uracil [periplasm] => H+ [cytosol] + Uracil [cytosol]. Uracil transport in via proton symport (periplasm), encoded by JGCNIGKH_03358.
- Uracil [cytosol] => Uracil [periplasm]. Uracil export via facillitated diffusion (periplasm), no gene assigned.
- ATP [cytosol] + H2O [cytosol] + L-Valine [periplasm] => ADP [cytosol] + H+ [cytosol] + Phosphate [cytosol] + L-Valine [cytosol]. L-valine transport via ABC system (periplasm), encoded by JGCNIGKH_01029 and JGCNIGKH_02809.
- H+ [periplasm] + L-Valine [cytosol] => H+ [cytosol] + L-Valine [periplasm]. L-valine transport out via proton antiport (periplasm), no gene assigned.